One subsystem of Bacillus megaterium genome scale-model (spabinger/memosys), a genome-scale metabolic model of Priestia megaterium: 183 reactions and 215 genes.

reaction | equation | compartment | EC | gene rule | PMID
6-phospho-beta-glucosidase (celF, bglA) | H2O + Salicin 6-phosphate => D-Glucose 6-phosphate + Salicyl alcohol | cytoplasm | 3.2.1.86 | BMWSH_1834 or BMWSH_4226 or BMWSH_4478 | -
alpha-D-Glucose 1-phosphate 1,6-phosphomutase | D-Glucose 6-phosphate <=> D-Glucose 1-phosphate | cytoplasm | 5.4.2.2 | BMWSH_0062 or BMWSH_4109 or BMWSH_4698 | -
UTP-glucose-1-phosphate uridylyltransferase (galU) | H+ + D-Glucose 1-phosphate + UTP => Diphosphate + UDP-glucose | cytoplasm | 2.7.7.9 | BMWSH_0148 or BMWSH_3139 or BMWSH_3719 | -
UDPglucose 6-dehydrogenase | 2 NAD+ + H2O + UDP-glucose => 2 NADH + 3 H+ + UDP-glucuronate | cytoplasm | 1.1.1.22 | BMWSH_4111 | -
glucokinase | UDP-glucose + alpha-D-Galactose 1-phosphate <=> D-Glucose 1-phosphate + UDP-D-galactose | cytoplasm | 2.7.7.12 | BMWSH_4566 | -
ADP-glucose synthase | H+ + ATP + D-Glucose 1-phosphate => Diphosphate + ADP-glucose | cytoplasm | 2.7.7.27 | peg.375 and peg.376 | -
glycogen synthase | ADP-glucose => H+ + ADP + glycogen | cytoplasm | 2.4.1.21 | BMWSH_0350 | -
starch synthase | ADP-glucose + Amylose(n) => H+ + ADP + Amylose(n+1) | cytoplasm | 2.4.1.21 | BMWSH_0350 | -
1,4-alpha-glucan branching enzyme | Amylose(n+1) => Starch(n) | cytoplasm | 2.4.1.18 | BMWSH_0349 | -
alpha-amylase | Starch(n) => Dextrin(n) + Starch(n-1) | cytoplasm | 3.2.1.1 | BMWSH_0036 or BMWSH_2720 | -
alpha-amylase | 2 H2O + Dextrin(n) => 2 D-Glucose + Dextrin(n-1) | cytoplasm | 3.2.1.1 | BMWSH_0036 or BMWSH_2720 | -
glucokinase | ATP + D-Glucose => H+ + ADP + D-Glucose 6-phosphate | cytoplasm | 2.7.1.2 | BMWSH_0734 | -
glucose-6-phosphate isomerase | D-Glucose 6-phosphate <=> D-Fructose 6-phosphate | cytoplasm | 5.3.1.9 | BMWSH_0336 or BMWSH_3193 | -
6-phosphofructokinase (pfk) | ATP + D-Fructose 6-phosphate => H+ + ADP + D-Fructose 1,6-bisphosphate | cytoplasm | 2.7.1.11 | BMWSH_1235 | -
fructose-1,6-bisphosphatase | H2O + D-Fructose 1,6-bisphosphate => Orthophosphate + D-Fructose 6-phosphate | cytoplasm | 3.1.3.11 | BMWSH_1781 | -
6-phospho-3-hexuloisomerase | D-Fructose 6-phosphate <=> D-arabino-3-Hexulose 6-phosphate | cytoplasm | 5.3.1.27 | BMWSH_4351 | -
3-hexulose-6-phosphate synthase (hxlA) | D-arabino-3-Hexulose 6-phosphate <=> Formaldehyde + D-Ribulose 5-phosphate | cytoplasm | 4.1.2.43 | BMWSH_3691 or BMWSH_4350 | -
ribulose-phosphate 3-epimerase | D-Ribulose 5-phosphate <=> D-Xylulose 5-phosphate | cytoplasm | 5.1.3.1 | BMWSH_0994 | -
transketolase (tktA, tktB) | D-Erythrose 4-phosphate + D-Xylulose 5-phosphate <=> D-Glyceraldehyde 3-phosphate + D-Fructose 6-phosphate | cytoplasm | 2.2.1.1 | BMWSH_1144 or BMWSH_1923 | -
transaldolase | D-Glyceraldehyde 3-phosphate + Sedoheptulose 7-phosphate <=> D-Erythrose 4-phosphate + D-Fructose 6-phosphate | cytoplasm | 2.2.1.2 | BMWSH_0107 or BMWSH_3399 | -
mannitol-1-phosphate 5-dehydrogenase | NADH + H+ + D-Fructose 6-phosphate <=> NAD+ + D-Mannitol 1-phosphate | cytoplasm | 1.1.1.17 | BMWSH_5029 | -
mannose-6-phosphate isomerase (manA) | D-Fructose 6-phosphate <=> D-Mannose 6-phosphate | cytoplasm | 5.3.1.8 | BMWSH_4110 or BMWSH_4114 | -
phosphomannomutase | D-Mannose 6-phosphate <=> D-Mannose 1-phosphate | cytoplasm | 5.4.2.8 | BMWSH_0727 | -
mannose-1-phosphate guanylyltransferase | H+ + D-Mannose 1-phosphate + GTP <=> Diphosphate + GDP-mannose | cytoplasm | 2.7.7.13 | BMWSH_0727 | -
glucosamine-fructose-6-phosphate aminotransferase (isomerizing) (glmS) | L-Glutamine + D-Fructose 6-phosphate => L-Glutamate + D-Glucosamine 6-phosphate | cytoplasm | 2.6.1.16 | BMWSH_5036 | -
phosphoglycerate mutase (gpm) | D-Glucosamine 6-phosphate <=> alpha-D-Glucosamine 1-phosphate | cytoplasm | 5.4.2.10 | peg.5106 | -
bifunctional UDP-N-acetylglucosamine pyrophosphorylase / Glucosamine-1-phosphate N-acetyltransferase | Acetyl-CoA + alpha-D-Glucosamine 1-phosphate => H+ + CoA + N-Acetyl-alpha-D-glucosamine 1-phosphate | cytoplasm | 2.3.1.157 | BMWSH_5161 | -
bifunctional UDP-N-acetylglucosamine pyrophosphorylase / Glucosamine-1-phosphate N-acetyltransferase | H+ + UTP + N-Acetyl-alpha-D-glucosamine 1-phosphate => Diphosphate + UDP-N-acetyl-D-glucosamine | cytoplasm | 2.7.7.23 | BMWSH_5161 | -
UDP-N-acetylglucosamine 2-epimerase (wecB) | H2O + UDP-N-acetyl-D-glucosamine => H+ + UDP + N-Acetyl-D-mannosamine | cytoplasm | 5.1.3.14 | BMWSH_0120 or BMWSH_p10059 | -
UDP-N-acetylglucosamine 2-epimerase (wecB) | UDP-N-acetyl-D-glucosamine => UDP-N-acetyl-D-mannosamine | cytoplasm | 5.1.3.14 | BMWSH_0120 or BMWSH_p10059 | -
UDP-N-acetyl-D-mannosaminuronic acid dehydrogenase | 2 NAD+ + H2O + UDP-N-acetyl-D-mannosamine <=> 2 NADH + 3 H+ + UDP-N-acetyl-D-mannosaminouronate | cytoplasm | - | BMWSH_0149 | -
UDP-N-acetylglucosamine 1-carboxyvinyltransferase (murA) | Phosphoenolpyruvate + UDP-N-acetyl-D-glucosamine => Orthophosphate + UDP-N-acetyl-3-(1-carboxyvinyl)-D-glucosamine | cytoplasm | 2.5.1.7 | BMWSH_0108 or BMWSH_0134 | -
UDP-N-acetylmuramate dehydrogenase | H+ + NADPH + UDP-N-acetyl-3-(1-carboxyvinyl)-D-glucosamine => NADP+ + UDP-N-acetylmuramate | cytoplasm | 1.1.1.158 | BMWSH_0952 | -
uridine 5'-diphospho-N-acetylglucosamine-4-epimerase | UDP-N-acetyl-D-glucosamine => UDP-N-acetyl-D-galactosamine | cytoplasm | 5.1.3.7 | - | -
glucosamine-6-phosphate deaminase (nagB) | H2O + D-Glucosamine 6-phosphate => Ammonia + D-Fructose 6-phosphate | cytoplasm | 3.5.99.6 | BMWSH_3188 or BMWSH_4066 | -
Methylaspartate mutase | H+ + threo-3-methyl-L-aspartate <=> L-Glutamate | cytoplasm | 5.4.99.1 | - | -
fructose-bisphosphate aldolase | D-Fructose 1,6-bisphosphate <=> D-Glyceraldehyde 3-phosphate + Dihydroxyacetone phosphate | cytoplasm | 4.1.2.13 | BMWSH_0106 | -
triosephosphate isomerase (TIM) | D-Glyceraldehyde 3-phosphate <=> Dihydroxyacetone phosphate | cytoplasm | 5.3.1.1 | BMWSH_0226 | -
fructose-bisphosphate aldolase | D-Fructose 1-phosphate <=> Dihydroxyacetone phosphate + D-Glyceraldehyde | cytoplasm | 4.1.2.13 | BMWSH_0106 | -
glycerone-phosphate phosphate-lyase (methylglyoxal-forming) | Dihydroxyacetone phosphate => Orthophosphate + Methylglyoxal | cytoplasm | 4.2.3.3 | BMWSH_3845 | -
lactoylglutathione lyase | Glutathione + Methylglyoxal <=> (R)-S-Lactoylglutathione | cytoplasm | 4.4.1.5 | BMWSH_0339 or BMWSH_1819 | -
D-tagatose 1,6-bisphosphate D-glyceraldehyde-3-phosphate-lyase (glycerone-phosphate-forming) | D-Tagatose 1,6-bisphosphate <=> D-Glyceraldehyde 3-phosphate + Dihydroxyacetone phosphate | cytoplasm | 4.1.2.40 | - | -
glyceraldehyde 3-phosphate dehydrogenase (gapA) | NAD+ + Orthophosphate + D-Glyceraldehyde 3-phosphate <=> NADH + H+ + 3-Phospho-D-glyceroyl phosphate | cytoplasm | 1.2.1.12 | BMWSH_0224 or BMWSH_0491 | -
phosphoglycerate kinase (pgk) | ADP + 3-Phospho-D-glyceroyl phosphate <=> ATP + 3-Phospho-D-glycerate | cytoplasm | 2.7.2.3 | BMWSH_0225 | -
phosphoglycerate mutase | 2-Phospho-D-glycerate <=> 3-Phospho-D-glycerate | cytoplasm | 5.4.2.1 | BMWSH_0227 or BMWSH_1407 or BMWSH_4679 | -
glyceraldehyde-3-phosphate dehydrogenase (NADP) (gapN) | H2O + NADP+ + D-Glyceraldehyde 3-phosphate => 2 H+ + NADPH + 3-Phospho-D-glycerate | cytoplasm | 1.2.1.9 | BMWSH_3402 | -
transketolase (tktA, tktB) | D-Xylulose 5-phosphate + D-Ribose 5-phosphate <=> D-Glyceraldehyde 3-phosphate + Sedoheptulose 7-phosphate | cytoplasm | 2.2.1.1 | BMWSH_1144 or BMWSH_1923 | -
deoxyribose-phosphate aldolase | 2-Deoxy-D-ribose 5-phosphate <=> D-Glyceraldehyde 3-phosphate + Acetaldehyde | cytoplasm | 4.1.2.4 | BMWSH_2415 | -
alcohol dehydrogenase | NAD+ + Ethanol <=> NADH + H+ + Acetaldehyde | cytoplasm | 1.1.1.1 | BMWSH_1505 | -
aldehyde dehydrogenase (NAD+) | NAD+ + H2O + Acetaldehyde => NADH + 2 H+ + Acetate | cytoplasm | 1.2.1.3 | BMWSH_1811 or BMWSH_2860 or BMWSH_3108 or BMWSH_3238 or BMWSH_3664 | -
acetyl-CoA synthetase (acs) | H+ + ATP + CoA + Acetate => AMP + Diphosphate + Acetyl-CoA | cytoplasm | 6.2.1.1 | BMWSH_0436 or BMWSH_2756 | -
citrate synthase (gltA) | H2O + Oxaloacetate + Acetyl-CoA <=> H+ + CoA + Citrate | cytoplasm | 2.3.3.1 | BMWSH_0481 or BMWSH_2122 | -
aconitate hydratase 1 | Citrate <=> Isocitrate | cytoplasm | 4.2.1.3 | BMWSH_2649 | -
isocitrate dehydrogenase (icd) | NADP+ + Isocitrate <=> 2-Oxoglutarate + CO2 + NADPH | cytoplasm | 1.1.1.42 | BMWSH_0482 | -
2-oxoglutarate dehydrogenase | NAD+ + 2-Oxoglutarate + CoA => NADH + CO2 + Succinyl-CoA | cytoplasm | - | BMWSH_2278 and BMWSH_2279 and (BMWSH_0795 and BMWSH_3375 or BMWSH_3881) | -
succinyl-CoA synthetase | ATP + Succinate + CoA <=> ADP + Orthophosphate + Succinyl-CoA | cytoplasm | 6.2.1.5 | BMWSH_1021 and BMWSH_1022 | -
isocitrate lyase | Isocitrate => Succinate + Glyoxylate | cytoplasm | 4.1.3.1 | BMWSH_4623 | -
malate synthase | H2O + Acetyl-CoA + Glyoxylate => H+ + CoA + (S)-Malate | cytoplasm | 2.3.3.9 | BMWSH_2316 | -
fumarate hydratase | H2O + Fumarate <=> (S)-Malate | cytoplasm | 4.2.1.2 | BMWSH_2921 or BMWSH_4840 | -
malate dehydrogenase | NAD+ + (S)-Malate <=> NADH + H+ + Oxaloacetate | cytoplasm | 1.1.1.37 | BMWSH_0483 | -
phosphoenolpyruvate carboxykinase | ATP + Oxaloacetate => CO2 + ADP + Phosphoenolpyruvate | cytoplasm | 4.1.1.49 | BMWSH_0384 | -
enolase (eno) | 2-Phospho-D-glycerate <=> H2O + Phosphoenolpyruvate | cytoplasm | 4.2.1.11 | BMWSH_0228 | -
pyruvate kinase (pyk) | H+ + ADP + Phosphoenolpyruvate => Pyruvate + ATP | cytoplasm | 2.7.1.40 | BMWSH_0476 or BMWSH_3684 | -
L-lactate dehydrogenase | Pyruvate + NADH + H+ <=> NAD+ + L-Lactate | cytoplasm | 1.1.1.27 | BMWSH_4712 | -
N-acetylmuramic acid 6-phosphate etherase | H2O + N-Acetylmuramic acid 6-phosphate <=> L-Lactate + N-Acetyl-D-glucosamine 6-phosphate | cytoplasm | 4.2.1.126 | BMWSH_1491 or BMWSH_4221 or BMWSH_4360 | -
N-acetylglucosamine-6-phosphate deacetylase | H2O + N-Acetyl-D-glucosamine 6-phosphate => Acetate + D-Glucosamine 6-phosphate | cytoplasm | 3.5.1.25 | BMWSH_4065 | -
acetate kinase | ATP + Acetate <=> ADP + Acetyl phosphate | cytoplasm | 2.7.2.1 | BMWSH_0456 | -
phosphate acetyltransferase (pta) | Orthophosphate + Acetyl-CoA <=> CoA + Acetyl phosphate | cytoplasm | 2.3.1.8 | BMWSH_0077 | -
Acetyl phosphate phosphohydrolase | H2O + Acetyl phosphate => H+ + Orthophosphate + Acetate | cytoplasm | 3.6.1.7 | BMWSH_3031 | -
acetate CoA-transferase | Acetate + Butanoyl-CoA <=> Acetyl-CoA + Butanoic acid | cytoplasm | 2.8.3.8 | BMWSH_1182 | -
butyrate kinase | ATP + Butanoic acid <=> ADP + Butanoylphosphate | cytoplasm | 2.7.2.7 | BMWSH_0794 | -
phosphate butyryltransferase | CoA + Butanoylphosphate <=> Orthophosphate + Butanoyl-CoA | cytoplasm | 2.3.1.19 | BMWSH_0792 | -
acetate CoA-transferase | Acetate + Acetoacetyl-CoA => Acetyl-CoA + Acetoacetate | cytoplasm | 2.8.3.8 | BMWSH_1182 | -
Acetoacetate:CoA ligase (AMP-forming) | H+ + ATP + CoA + Acetoacetate => AMP + Diphosphate + Acetoacetyl-CoA | cytoplasm | 6.2.1.16 | BMWSH_0346 | -
acetoacetyl-CoA reductase | H+ + NADPH + Acetoacetyl-CoA => NADP+ + (R)-3-Hydroxybutanoyl-CoA | cytoplasm | 1.1.1.36 | BMWSH_4008 | -
polyhydroxyalkanoate synthase | 3 (R)-3-Hydroxybutanoyl-CoA <=> 3 CoA + Poly-beta-hydroxybutyrate | cytoplasm | 2.3.1.- | BMWSH_4007 | -
3-hydroxybutyryl-CoA dehydrogenase | H+ + NADPH + Acetoacetyl-CoA => NADP+ + (S)-3-Hydroxybutanoyl-CoA | cytoplasm | 1.1.1.157 | BMWSH_0097 or BMWSH_2877 | -
pyruvate dehydrogenase | NAD+ + Pyruvate + CoA => NADH + CO2 + Acetyl-CoA | cytoplasm | - | (BMWSH_3377 or BMWSH_3884) and BMWSH_3883 and (BMWSH_3376 or BMWSH_3882) and (BMWSH_0795 and BMWSH_3375 or BMWSH_3881) | -
pyruvate carboxylase | Pyruvate + ATP + HCO3- => H+ + Oxaloacetate + ADP + Orthophosphate | cytoplasm | 6.4.1.1 | BMWSH_3861 | -
pyruvate, water dikinase | H2O + Pyruvate + ATP => 2 H+ + AMP + Orthophosphate + Phosphoenolpyruvate | cytoplasm | 2.7.9.2 | BMWSH_3415 or BMWSH_3582 | -
phosphoenolpyruvate carboxylase | H2O + CO2 + Phosphoenolpyruvate => H+ + Oxaloacetate + Orthophosphate | cytoplasm | 4.1.1.31 | BMWSH_4435 | -
pyruvate oxidase (poxL) | Pyruvate + H+ + O2 + Orthophosphate => H2O2 + CO2 + Acetyl phosphate | cytoplasm | 1.2.3.3 | BMWSH_2501 or BMWSH_4101 | -
2-dehydro-3-deoxyphosphogluconate aldolase / 4-hydroxy-2-oxoglutarate aldolase (eda) | Pyruvate + Glyoxylate <=> 4-Hydroxy-2-oxoglutarate | cytoplasm | 4.1.3.16, 4.1.2.14 | BMWSH_2236 or BMWSH_3191 | -
acetolactate synthase | 2 Pyruvate + H+ => CO2 + (S)-2-Acetolactate | cytoplasm | 2.2.1.6 | BMWSH_0552 and (BMWSH_0551 or BMWSH_3499 or BMWSH_4290 or BMWSH_4459) | -
acetolactate decarboxylase | H+ + (S)-2-Acetolactate => CO2 + (R)-Acetoin | cytoplasm | 4.1.1.5 | BMWSH_4460 | -
(R,R)-butanediol dehydrogenase | NAD+ + (R,R)-2,3-Butanediol <=> NADH + H+ + (R)-Acetoin | cytoplasm | - | BMWSH_3373 | -
acetoin dehydrogenase complex | NAD+ + CoA + (R)-Acetoin => NADH + H+ + Acetyl-CoA + Acetaldehyde | cytoplasm | - | BMWSH_0433 and BMWSH_0434 and BMWSH_0435 | -
malate dehydrogenase (oxaloacetate-decarboxylating) | NAD+ + (S)-Malate => Pyruvate + NADH + CO2 | cytoplasm | 1.1.1.38 | BMWSH_0472 or BMWSH_2086 or BMWSH_2586 or BMWSH_3181 or BMWSH_3214 | -
glyoxylate reductase | NADH + H+ + Glyoxylate <=> NAD+ + Glycolate | cytoplasm | 1.1.1.26 | BMWSH_0298 | -
glycolate oxidase (glcD) | O2 + Glycolate => H2O2 + Glyoxylate | cytoplasm | 1.1.3.15 | BMWSH_2313 or BMWSH_2314 or BMWSH_2315 or BMWSH_2571 or BMWSH_2572 | -
glyoxalate carboligase | H+ + 2 Glyoxylate => CO2 + 2-Hydroxy-3-oxopropanoate | cytoplasm | 4.1.1.47 | - | -
2-hydroxy-3-oxopropionate reductase | NAD+ + D-Glycerate <=> NADH + H+ + 2-Hydroxy-3-oxopropanoate | cytoplasm | 1.1.1.60 | BMWSH_4098 | -
2-hydroxy-3-oxopropionate reductase | NADP+ + D-Glycerate <=> H+ + NADPH + 2-Hydroxy-3-oxopropanoate | cytoplasm | 1.1.1.60 | BMWSH_4098 | -
succinate:acceptor oxidoreductase | Succinate + FAD <=> Fumarate + FADH2 | cytoplasm | 1.3.99.1 | BMWSH_0526 and BMWSH_0527 and BMWSH_0528 | -
L-ribulose-5-phosphate 4-epimerase (araD) | L-Ribulose 5-phosphate <=> D-Xylulose 5-phosphate | cytoplasm | 5.1.3.4 | BMWSH_1637 | -
D-Ribose-5-phosphate ketol-isomerase | D-Ribose 5-phosphate <=> D-Ribulose 5-phosphate | cytoplasm | 5.3.1.6 | BMWSH_4218 | -
glucose-6-phosphate 1-dehydrogenase (zwf) | NADP+ + D-Glucose 6-phosphate => H+ + NADPH + D-Glucono-1,5-lactone 6-phosphate | cytoplasm | 1.1.1.49 | BMWSH_0069 or BMWSH_1922 or BMWSH_3324 or BMWSH_3693 | -
6-phosphogluconolactonase | H2O + D-Glucono-1,5-lactone 6-phosphate => H+ + 6-Phospho-D-gluconate | cytoplasm | 3.1.1.31 | BMWSH_4926 | -
6-phosphogluconate dehydrogenase (gnd) | NADP+ + 6-Phospho-D-gluconate => CO2 + NADPH + D-Ribulose 5-phosphate | cytoplasm | 1.1.1.44 | BMWSH_0068 or BMWSH_1924 or BMWSH_3893 or BMWSH_4499 | -
glucose 1-dehydrogenase (gdh) | NAD+ + D-Glucose => NADH + H+ + D-Glucono-1,5-lactone | cytoplasm | 1.1.1.47 | BMWSH_1813 or BMWSH_2082 or BMWSH_4190 or BMWSH_4406 | -
D-Glucono-1,5-lactone lactonohydrolase | H2O + D-Glucono-1,5-lactone => H+ + D-Gluconic acid | cytoplasm | 3.1.1.17 | peg.2893 | -
gluconokinase | ATP + D-Gluconic acid => H+ + ADP + 6-Phospho-D-gluconate | cytoplasm | 2.7.1.12 | BMWSH_4498 | -
gluconate 2-dehydrogenase | H+ + NADPH + 2-dehydro-D-gluconate <=> NADP+ + D-Gluconic acid | cytoplasm | - | - | -
alpha-D-Glucose aldose-ketose-isomerase | D-Glucose <=> D-Fructose | cytoplasm | 5.3.1.5 | - | -
Sorbitol dehydrogenase | NAD+ + D-Sorbitol <=> NADH + H+ + D-Fructose | cytoplasm | 1.1.1.14 | BMWSH_2372 | -
fructokinase (scrK) | ATP + D-Fructose => H+ + ADP + D-Fructose 6-phosphate | cytoplasm | 2.7.1.4 | BMWSH_3176 or BMWSH_4084 | -
Gentiobiose beta-glucosidase | H2O + gentiobiose <=> 2 D-Glucose | cytoplasm | - | - | -
starch phosphorylase | Orthophosphate + Starch(n) => D-Glucose 1-phosphate + Amylose(n) | cytoplasm | 2.4.1.1 | BMWSH_0351 | -
UDP-glucose 4-epimerase (galE) | UDP-glucose <=> UDP-D-galactose | cytoplasm | 5.1.3.2 | BMWSH_4205 or BMWSH_p10054 | -
6-phospho-beta-glucosidase (celF, bglA) | H2O + Arbutin 6-phosphate => D-Glucose 6-phosphate + p-Benzenediol | cytoplasm | 3.2.1.86 | BMWSH_1834 or BMWSH_4226 or BMWSH_4478 | -
ribokinase | ATP + Deoxyribose => H+ + ADP + 2-Deoxy-D-ribose 5-phosphate | cytoplasm | 2.7.1.15 | BMWSH_4321 | -
phosphopentomutase (deoB) | 2-Deoxy-D-ribose 5-phosphate <=> 2-Deoxy-D-ribose 1-phosphate | cytoplasm | 5.4.2.7 | BMWSH_0836 | -
ATP:D-ribose 5-phosphotransferase | ATP + D-Ribose => H+ + ADP + D-Ribose 5-phosphate | cytoplasm | 2.7.1.15 | BMWSH_4321 | -
ribose-phosphate pyrophosphokinase | ATP + D-Ribose 5-phosphate => H+ + AMP + 5-Phospho-alpha-D-ribose 1-diphosphate | cytoplasm | 2.7.6.1 | BMWSH_5160 | -
phosphoglucomutase | D-Ribose 5-phosphate <=> D-Ribose 1-phosphate | cytoplasm | 5.4.2.2, 5.4.2.7 | (BMWSH_4109 or BMWSH_4698) or BMWSH_0836 | -
glucuronate isomerase (uxaC) | D-Galacturonate <=> D-Tagaturonate | cytoplasm | 5.3.1.12 | BMWSH_1755 or BMWSH_3361 | -
tagaturonate reductase | NADH + H+ + D-Tagaturonate <=> NAD+ + D-Altronate | cytoplasm | 1.1.1.58 | BMWSH_3358 | -
D-Altronate hydro-lyase | D-Altronate => H2O + 2-Dehydro-3-deoxy-D-gluconate | cytoplasm | 4.2.1.7 | BMWSH_3357 | -
2-dehydro-3-deoxygluconokinase | ATP + 2-Dehydro-3-deoxy-D-gluconate => H+ + ADP + 2-Dehydro-3-deoxy-6-phospho-D-gluconate | cytoplasm | 2.7.1.45 | peg.2294 | -
2-dehydro-3-deoxyphosphogluconate aldolase / 4-hydroxy-2-oxoglutarate aldolase (eda) | 2-Dehydro-3-deoxy-6-phospho-D-gluconate => Pyruvate + D-Glyceraldehyde 3-phosphate | cytoplasm | 4.1.2.14 | BMWSH_2236 or BMWSH_3191 | -
Xylose isomerase | D-xylulose <=> D-Xylose | cytoplasm | 5.3.1.5 | - | -
aldehyde reductase (Xylitol) | H+ + NADPH + D-Xylose <=> NADP+ + Xylitol | cytoplasm | 1.1.1.21 | - | -
xylulokinase | ATP + D-xylulose => H+ + ADP + D-Xylulose 5-phosphate | cytoplasm | 2.7.1.17 | BMWSH_3194 | -
L-arabinose isomerase | L-Arabinose <=> L-Ribulose | cytoplasm | 5.3.1.4 | BMWSH_1638 | -
L-ribulokinase | ATP + L-Ribulose => H+ + ADP + L-Ribulose 5-phosphate | cytoplasm | 2.7.1.16 | - | -
D-Mannonate:NAD+ 5-oxidoreductase | NAD+ + D-Mannonate <=> NADH + H+ + D-Fructuronate | cytoplasm | 1.1.1.57 | peg.1815 | -
glucuronate isomerase (uxaC) | D-Glucuronate <=> D-Fructuronate | cytoplasm | 5.3.1.12 | BMWSH_1755 or BMWSH_3361 | -
D-mannonate hydro-lyase | D-Mannonate => H2O + 2-Dehydro-3-deoxy-D-gluconate | cytoplasm | 4.2.1.8 | - | -
1-phosphofructokinase | ATP + D-Fructose 1-phosphate => H+ + ADP + D-Fructose 1,6-bisphosphate | cytoplasm | 2.7.1.56 | BMWSH_3119 | -
alpha-galactosidase | H2O + Stachyose => D-Galactose + Raffinose | cytoplasm | 3.2.1.22 | BMWSH_2447 or BMWSH_4786 | -
galactokinase | ATP + D-Galactose => H+ + ADP + alpha-D-Galactose 1-phosphate | cytoplasm | 2.7.1.6 | BMWSH_4567 | -
alpha-galactosidase | H2O + Melibiitol <=> D-Sorbitol + D-Galactose | cytoplasm | 3.2.1.22 | BMWSH_2447 or BMWSH_4786 | -
alpha-galactosidase | H2O + Epimelibiose <=> D-Galactose + D-Mannose | cytoplasm | 3.2.1.22 | BMWSH_2447 or BMWSH_4786 | -
alpha-galactosidase | H2O + 3-beta-D-Galactosyl-sn-glycerol <=> D-Galactose + Glycerol | cytoplasm | 3.2.1.22 | BMWSH_2447 or BMWSH_4786 | -
alpha-galactosidase | H2O + alpha-D-galactosyl-(1->3)-1D-myo-inositol <=> D-Galactose + myo-Inositol | cytoplasm | 3.2.1.22 | BMWSH_2447 or BMWSH_4786 | -
myo-Inositol:NAD+ 2-oxidoreductase | NAD+ + myo-Inositol => NADH + H+ + 2,4,6/3,5-Pentahydroxycyclohexanone | cytoplasm | 1.1.1.18 | BMWSH_4752 | -
inosose dehydratase | 2,4,6/3,5-Pentahydroxycyclohexanone => H2O + 3D-(3,5/4)-Trihydroxycyclohexane-1,2-dione | cytoplasm | 4.2.1.44 | BMWSH_4747 and BMWSH_4748 and BMWSH_4749 | -
diketodeoxyinositol hydrolase | H2O + 3D-(3,5/4)-Trihydroxycyclohexane-1,2-dione => H+ + 2-Deoxy-5-keto-D-gluconic acid | cytoplasm | - | BMWSH_4745 and BMWSH_4750 and BMWSH_4747 and BMWSH_4748 | -
5-dehydro-2-deoxygluconokinase | ATP + 2-Deoxy-5-keto-D-gluconic acid => H+ + ADP + 2-Deoxy-5-keto-D-gluconic acid 6-phosphate | cytoplasm | 2.7.1.92 | peg.4810 and peg.4818 | -
5-dehydro-2-deoxyphosphogluconate aldolase | 2-Deoxy-5-keto-D-gluconic acid 6-phosphate => 3-Oxopropanoate + Dihydroxyacetone phosphate | cytoplasm | 4.1.2.29 | - | -
malonate-semialdehyde dehydrogenase (acetylating) / methylmalonate-semialdehyde dehydrogenase | NAD+ + CoA + 3-Oxopropanoate => NADH + CO2 + Acetyl-CoA | cytoplasm | 1.2.1.18, 1.2.1.27 | BMWSH_0814 or BMWSH_4751 | -
alpha-galactosidase | H2O + Raffinose => D-Galactose + Sucrose | cytoplasm | 3.2.1.22 | BMWSH_2447 or BMWSH_4786 | -
alpha-glucosidase/beta-fructofuranosidase (sacA) | H2O + Sucrose => D-Glucose + D-Fructose | cytoplasm | 3.2.1.26, 3.2.1.20 | (BMWSH_1363 or BMWSH_3642) or (BMWSH_1557 or BMWSH_1764) | -
levansucrase | Sucrose + Levan(n-1) => D-Glucose + Levan(n) | cytoplasm | 2.4.1.10 | BMWSH_3639 or BMWSH_3674 | -
levanase | H2O + Levan(m+n) <=> Levan(n) + Levan(m) | cytoplasm | 3.2.1.65 | BMWSH_3635 or BMWSH_3673 | -
beta-fructofuranosidase (sacA) | H2O + Raffinose => D-Fructose + Melibiose | cytoplasm | 3.2.1.26 | BMWSH_1363 or BMWSH_3642 | -
alpha-galactosidase | H2O + Melibiose => D-Glucose + D-Galactose | cytoplasm | 3.2.1.22 | BMWSH_2447 or BMWSH_4786 | -
beta-fructofuranosidase (sacA) | H2O + Stachyose => D-Fructose + Manninotriose | cytoplasm | 3.2.1.26 | BMWSH_1363 or BMWSH_3642 | -
alpha-galactosidase | H2O + Manninotriose => D-Galactose + Melibiose | cytoplasm | 3.2.1.22 | BMWSH_2447 or BMWSH_4786 | -
beta-fructofuranosidase (sacA) | H2O + Sucrose 6-phosphate => D-Glucose 6-phosphate + D-Fructose | cytoplasm | 3.2.1.26 | BMWSH_1363 or BMWSH_3642 | -
galactarate dehydratase | D-Galactarate => H2O + 5-dehydro-4-deoxy-D-glucarate | cytoplasm | 4.2.1.42 | - | -
5-Dehydro-4-deoxy-D-glucarate hydro-lyase (decarboxylating) | H+ + 5-dehydro-4-deoxy-D-glucarate => H2O + CO2 + 2,5-Dioxopentanoate | cytoplasm | 4.2.1.41 | - | -
2,5-dioxovalerate dehydrogenase | NAD+ + H2O + 2,5-Dioxopentanoate => NADH + 2 H+ + 2-Oxoglutarate | cytoplasm | 1.2.1.26 | - | -
trehalose-6-phosphate hydrolase | H2O + Trehalose 6-phosphate => D-Glucose 6-phosphate + D-Glucose | cytoplasm | 3.2.1.93 | BMWSH_4226 | -
meso-tartaric acid:NAD+ oxidoreductase | NAD+ + meso-Tartaric acid <=> NADH + H+ + Oxaloglycolate | cytoplasm | 1.1.1.93 | BMWSH_3323 | -
meso-tartaric acid:NAD+ oxidoreductase | NAD+ + L-tartarate <=> NADH + H+ + Oxaloglycolate | cytoplasm | 1.1.1.93 | BMWSH_3323 | -
formate dehydrogenase | NAD+ + Formate => NADH + CO2 | cytoplasm | 1.2.1.2 | BMWSH_0236 | -
L-lactate dehydrogenase | NAD+ + 2-Hydroxybutyrate => NADH + H+ + 2-Oxobutanoate | cytoplasm | 1.1.1.27 | BMWSH_4712 | -
2-oxobutanoate:oxygen 2-oxidoreductase (phosphorylating) | H+ + O2 + Orthophosphate + 2-Oxobutanoate => H2O + CO2 + propanoyl phosphate | cytoplasm | - | - | -
acetate kinase | ATP + Propanoate <=> ADP + Propanoyl phosphate | cytoplasm | 2.7.2.15 | BMWSH_0456 | -
phosphate acetyltransferase (pta) | Orthophosphate + Propanoyl-CoA <=> CoA + Propanoyl phosphate | cytoplasm | 2.3.1.8 | BMWSH_0077 | -
Propanoate:CoA ligase (AMP-forming) | ATP + CoA + Propanoate => AMP + Diphosphate + Propanoyl-CoA | cytoplasm | 6.2.1.1 | BMWSH_0436 or BMWSH_2756 | -
malonate-semialdehyde dehydrogenase (acetylating) / methylmalonate-semialdehyde dehydrogenase | NAD+ + CoA + (S)-Methylmalonate semialdehyde => NADH + H+ + (R)-Methylmalonyl-CoA | cytoplasm | 1.2.1.18, 1.2.1.27 | BMWSH_0814 or BMWSH_4751 | -
myo-inositol-phosphate phosphohydrolase | H2O + myo-Inositol phosphate => Orthophosphate + myo-Inositol | cytoplasm | 3.1.3.25 | BMWSH_3873 | -
aldehyde reductase | H+ + NADPH + L-Arabinose <=> NADP+ + L-Arabitol | cytoplasm | 1.1.1.21 | - | -
6-phosphofructokinase (pfk)/1-phosphofructokinase (fruK) | ATP + D-Tagatose 6-phosphate => H+ + ADP + D-Tagatose 1,6-bisphosphate | cytoplasm | - | BMWSH_1235 or BMWSH_3119 | -
glycolaldehyde dehydrogenase | NAD+ + H2O + Glycolaldehyde => NADH + 2 H+ + Glycolate | cytoplasm | 1.2.1.21 | - | -
aldehyde dehydrogenase (NAD+) | NAD+ + 2 H2O + D-Glucuronolactone => NADH + 3 H+ + D-glucarate | cytoplasm | 1.2.1.3 | BMWSH_1811 or BMWSH_2860 or BMWSH_3108 or BMWSH_3238 or BMWSH_3664 | -
D-Glucarate hydro-lyase | D-glucarate => H2O + 5-dehydro-4-deoxy-D-glucarate | cytoplasm | 4.2.1.40 | - | -
glycine cleavage system | Ammonia + NADH + CO2 + 5,10-Methylenetetrahydrofolate => NAD+ + Tetrahydrofolate + Glycine | cytoplasm | 1.8.1.4, 2.1.2.10 | (BMWSH_0795 or BMWSH_3375 or BMWSH_3881) or BMWSH_0752 | -
beta-galactosidase | H2O + Lactose => D-Glucose + D-Galactose | cytoplasm | 3.2.1.23 | BMWSH_3075 or BMWSH_3355 | -
alpha-glucosidase | H2O + Maltose => 2 D-Glucose | cytoplasm | 3.2.1.20 | BMWSH_1557 or BMWSH_1764 | -
glyoxylate reductase | NADH + H+ + Hydroxypyruvate <=> NAD+ + D-Glycerate | cytoplasm | 1.1.1.26 | BMWSH_0298 | -
glycerate kinase | ATP + D-Glycerate => H+ + ADP + 3-Phospho-D-glycerate | cytoplasm | 2.7.1.31 | BMWSH_2433 | -
malonate decarboxylase | H+ + Malonate => CO2 + Acetate | cytoplasm | - | peg.4505 and peg.4506 and BMWSH_4448 and BMWSH_4449 and BMWSH_4450 | -
retinol dehydrogenase 8 | NADH + H+ + Butanal <=> NAD+ + 1-Butanol | cytoplasm | 1.1.1.- | BMWSH_2384 or BMWSH_2850 | -
retinol dehydrogenase | H+ + NADPH + D-Galacturonate <=> NADP+ + L-Galactonate | cytoplasm | 1.1.1.- | BMWSH_2393 | -
esterase / lipase | H+ + L-Galactonate => H2O + L-Galactono-1,4-lactone | cytoplasm | 3.1.1.- | BMWSH_0390 or BMWSH_2185 or BMWSH_3405 | -
D-Glucuronolactone lactonohydrolase | H2O + D-Glucuronolactone => H+ + D-Glucuronate | cytoplasm | 3.1.1.19 | - | -
cellotetraose degradation | H2O + cellotetraose => 2 cellobiose | cytoplasm | - | - | -
cellobiose beta-glucosidase | H2O + cellobiose => 2 D-Glucose | cytoplasm | - | - | -
Oligo-1,6-glucosidase | H2O + turanose => D-Glucose + D-Fructose | cytoplasm | - | BMWSH_3792 | -
cellotriose | H2O + cellotriose => D-Glucose + cellobiose | cytoplasm | - | - | -

Genes: BMWSH_1834, BMWSH_4226, BMWSH_4478, BMWSH_0062, BMWSH_4109, BMWSH_4698, BMWSH_0336, BMWSH_3193, BMWSH_0734, BMWSH_1235, BMWSH_1781, BMWSH_0106, BMWSH_0226, BMWSH_0224, BMWSH_0491, BMWSH_0225, BMWSH_3402, BMWSH_0227, BMWSH_1407, BMWSH_4679, BMWSH_0228, BMWSH_0476, BMWSH_3684, BMWSH_4712, BMWSH_3377, BMWSH_3884, BMWSH_3883, BMWSH_3376, BMWSH_3882, BMWSH_0795, BMWSH_3375, BMWSH_3881, BMWSH_0436, BMWSH_2756, BMWSH_1505, BMWSH_3861, BMWSH_0384, BMWSH_0481, BMWSH_2122, BMWSH_2649, BMWSH_0482, BMWSH_2278, BMWSH_2279, BMWSH_1021, BMWSH_1022, BMWSH_0526, BMWSH_0527, BMWSH_0528, BMWSH_2921, BMWSH_4840, BMWSH_0483, BMWSH_0069, BMWSH_1922, BMWSH_3324, BMWSH_3693, BMWSH_4926, BMWSH_0068, BMWSH_1924, BMWSH_3893, BMWSH_4499, BMWSH_4351, BMWSH_3691, BMWSH_4350, BMWSH_1144, BMWSH_1923, BMWSH_0107, BMWSH_3399, BMWSH_0994, BMWSH_4218, BMWSH_5160, BMWSH_4321, BMWSH_0836, BMWSH_2415, BMWSH_1813, BMWSH_2082, BMWSH_4190, BMWSH_4406, peg.2893, BMWSH_4498, peg.2294, BMWSH_2236, BMWSH_3191, BMWSH_1755, BMWSH_3361, BMWSH_3358, BMWSH_3357, BMWSH_0148, BMWSH_3139, BMWSH_3719, BMWSH_4111, BMWSH_3194, BMWSH_1637, BMWSH_1638, peg.1815, BMWSH_5029, BMWSH_4110, BMWSH_4114, BMWSH_0727, BMWSH_3119, BMWSH_2372, BMWSH_3176, BMWSH_4084, BMWSH_4567, BMWSH_4566, BMWSH_4205, BMWSH_p10054, BMWSH_2447, BMWSH_4786, BMWSH_1363, BMWSH_3642, BMWSH_1557, BMWSH_1764, BMWSH_0350, BMWSH_0036, BMWSH_2720, BMWSH_3639, BMWSH_3674, BMWSH_3635, BMWSH_3673, BMWSH_0349, BMWSH_1491, BMWSH_4221, BMWSH_4360, BMWSH_4065, peg.5106, BMWSH_5161, BMWSH_0120, BMWSH_p10059, BMWSH_0149, BMWSH_0108, BMWSH_0134, BMWSH_0952, BMWSH_3188, BMWSH_4066, BMWSH_5036, BMWSH_0472, BMWSH_2086, BMWSH_2586, BMWSH_3181, BMWSH_3214, BMWSH_2316, BMWSH_4435, BMWSH_3415, BMWSH_3582, BMWSH_2501, BMWSH_4101, BMWSH_0077, BMWSH_0456, BMWSH_3031, BMWSH_3845, BMWSH_0339, BMWSH_1819, BMWSH_4623, BMWSH_2313, BMWSH_2314, BMWSH_2315, BMWSH_2571, BMWSH_2572, BMWSH_2433, BMWSH_3323, BMWSH_0236, BMWSH_4008, BMWSH_0814, BMWSH_4751, BMWSH_1182, BMWSH_0794, BMWSH_0792, BMWSH_0097, BMWSH_2877, BMWSH_4007, BMWSH_0552, BMWSH_0551, BMWSH_3499, BMWSH_4290, BMWSH_4459, BMWSH_4460, BMWSH_3373, BMWSH_3873, BMWSH_4752, BMWSH_4747, BMWSH_4748, BMWSH_4749, BMWSH_4745, BMWSH_4750, peg.4810, peg.4818, BMWSH_1811, BMWSH_2860, BMWSH_3108, BMWSH_3238, BMWSH_3664, peg.375, peg.376, BMWSH_4098, BMWSH_0752, BMWSH_3075, BMWSH_3355, BMWSH_0351, BMWSH_0433, BMWSH_0434, BMWSH_0435, BMWSH_0298, BMWSH_0346, peg.4505, peg.4506, BMWSH_4448, BMWSH_4449, BMWSH_4450, BMWSH_2384, BMWSH_2850, BMWSH_2393, BMWSH_0390, BMWSH_2185, BMWSH_3405, BMWSH_3792

Subsystem: Carbohydrate metabolism